One subsystem of BL (cumbof/muODE), a genome-scale metabolic model of an organism or community that the file does not name: 5 reactions and 1 gene.

- L-Glutamine ⇌ D-Glutamine in the cytosol. glutamine racemase (EC 5.1.1.10, 5.1.1.1), encoded by CP001095_1_2060.
- L-Serine ⇌ D-Serine in the cytosol. serine racemase (EC 5.1.1.10, 5.1.1.1), encoded by CP001095_1_2060.
- Ornithine ⇌ D-Ornithine in the cytosol. ornithine racemase (EC 5.1.1.10, 5.1.1.1), encoded by CP001095_1_2060.
- L-Cysteine ⇌ D-Cysteine in the cytosol. 2-Amino-3-mercaptopropionic acid racemase (EC 5.1.1.10, 5.1.1.1), encoded by CP001095_1_2060.
- L-Amino acid ⇌ D-Amino acid in the cytosol. amino-acid racemase (EC 5.1.1.10, 5.1.1.1), encoded by CP001095_1_2060.

Subsystem: PWY-8140